One subsystem of Gut microbiome atlas model msp_0307, a genome-scale metabolic model of Dorea longicatena 1 (metagenomic species pangenome msp_0307): 7 reactions.
The model file names no subsystems; reactions are grouped by the subsystem or pathway that their identifiers have in BiGG, VMH, KEGG or MetaCyc, so a group may be only a fragment of its pathway.

reaction | equation | compartment | EC | gene rule | PMID
L-Tyrosine:2-oxoglutarate aminotransferase | 2-Oxoglutarate + L-Tyrosine ⇌ L-Glutamate + p-hydroxyphenylpyruvate | cytosol | 2.6.1.1, 2.6.1.1, 2.6.1.9, 2.6.1.5, 2.6.1.57, 2.6.1.9 | - | -
Octaprenyl-hydroxybenzoate decarboxylase | H+ + 3-Octaprenyl-4-hydroxybenzoate → CO2 + 2-Octaprenylphenol | cytosol | 4.1.1.- | - | -
rxn03397 | S-Adenosyl-L-methionine + 2-Octaprenyl-6-methoxy-1,4-benzoquinone → S-Adenosyl-homocysteine + H+ + 2-Octaprenyl-3-methyl-6-methoxy-1,4-benzoquinone | cytosol | 2.1.1.- | - | -
rxn04674 | S-Adenosyl-L-methionine + Demethylphylloquinone → S-Adenosyl-homocysteine + H+ + Vitamin K1 | cytosol | 2.1.1.- | - | -
s-adenosylmethione:2-demethylmenaquinol methyltransferase | S-Adenosyl-L-methionine + H+ + 2dmmq7 → S-Adenosyl-homocysteine + mql7 | cytosol | 2.1.1.- | - | -
rxn11642 | CO2 + 2-Polyprenylphenol ⇌ H+ + 4-Hydroxy-3-polyprenylbenzoate | cytosol | 4.1.1.- | - | -
2-succinyl-5-enolpyruvyl-6-hydroxy-3-cyclohexene-1-carboxylate | 2-Oxoglutarate + H+ + Isochorismate → CO2 + 2-Succinyl-5-enolpyruvyl-6-hydroxy-3-cyclohexene-1-carboxylate | cytosol | 2.2.1.9 | - | -

Subsystem: Ubiquinone and other terpenoid-quinone biosynthesis